# De Novo Triacylglycerol Biosynthesis TG(18:0/18:2(9Z,12Z)/18:0) (SMP0018580, PW019455)

Organism: Homo sapiens
Category: Metabolic

## Description
A triglyceride (TG, triacylglycerol, TAG, or triacylglyceride) is an ester derived from glycerol and three fatty acids. Triglycerides are the main constituents of body fat in humans and other animals, as well as vegetable fat. They are also present in the blood to enable the bidirectional transference of adipose fat and blood glucose from the liver, and are a major component of human skin oils. (Wikipedia) De novo biosynthesis of triglycerides is also known as the phosphatidic acid pathway, and it is mainly associated with the liver and adipose tissue. All membrane-localized enzymes are coloured dark green in the image. First, dihydroxyacetone phosphate (or glycerone phosphate) from glycolysis is used by the cytosolic enzyme glycerol-3-phosphate dehydrogenase [NAD(+)] to synthesize sn-glycerol 3-phosphate. Second, the mitochondrial outer membrane enzyme glycerol-3-phosphate acyltransferase esterifies an acyl-group to the sn-1 position of sn-glycerol 3-phosphate to form 1-acyl-sn-glycerol 3-phosphate (lysophosphatidic acid or LPA). The next three steps are localized to the endoplasmic reticulum membrane. The enzyme 1-acyl-sn-glycerol-3-phosphate acyltransferase converts LPA into phosphatidic acid (1,2-diacyl-sn-glycerol 3-phosphate) by esterifying an acyl-group to the sn-2 position of the glycerol backbone. Next, magnesium-dependent phosphatidate phosphatase catalyzes the conversion of phosphatidic acid into diacylglycerol. Last, the enzyme diacylglycerol O-acyltransferase synthesizes triacylglycerol from diacylglycerol and a fatty acyl-CoA.

## Proteins
Glycerol-3-phosphate acyltransferase 1, mitochondrial (GPAM, Q9HCL2); Glycerol-3-phosphate dehydrogenase [NAD(+)], cytoplasmic (GPD1, P21695); 1-acyl-sn-glycerol-3-phosphate acyltransferase alpha (AGPAT1, Q99943); Diacylglycerol O-acyltransferase 1 (DGAT1, O75907); Phosphatidate phosphatase LPIN1 (LPIN1, Q14693)

## Metabolites
Coenzyme A; DG(18:0/18:2(9Z,12Z)/0:0); Dihydroxyacetone phosphate; Glycerol 3-phosphate; Hydrogen Ion; LPA(18:0/0:0); Linoleoyl-CoA; NAD; NADH; PA(18:0/18:2(9Z,12Z)); Phosphate; Stearoyl-CoA; TG(18:0/18:2(9Z,12Z)/18:0); Water

## Steps
1. NADH + Dihydroxyacetone phosphate + Hydrogen Ion => NAD + Glycerol 3-phosphate; catalyst: Glycerol-3-phosphate dehydrogenase [NAD(+)], cytoplasmic (GPD1)
2. Stearoyl-CoA + Glycerol 3-phosphate => Coenzyme A + LPA(18:0/0:0); catalyst: Glycerol-3-phosphate acyltransferase 1, mitochondrial (GPAM)
3. Linoleoyl-CoA + LPA(18:0/0:0) => Coenzyme A + PA(18:0/18:2(9Z,12Z)); catalyst: 1-acyl-sn-glycerol-3-phosphate acyltransferase alpha (AGPAT1)
4. Water + PA(18:0/18:2(9Z,12Z)) => DG(18:0/18:2(9Z,12Z)/0:0) + Phosphate; catalyst: Phosphatidate phosphatase LPIN1 (LPIN1)
5. DG(18:0/18:2(9Z,12Z)/0:0) + Stearoyl-CoA => Coenzyme A + TG(18:0/18:2(9Z,12Z)/18:0); catalyst: Diacylglycerol O-acyltransferase 1 (DGAT1)

## Linked pathways
Glycolysis via Dihydroxyacetone phosphate

## References
PMID 18238778, PMID 21873652, PMID 16214399, PMID 8944226, PMID 24549054, PMID 7772607, PMID 14702039, PMID 17974005